One subsystem of ecModel (SysBioChalmers/EnzymeConstrained_humanModels), a genome-scale metabolic model of Homo sapiens: 43 reactions and 43 genes.
The model file names no subsystems; reactions are grouped by the subsystem or pathway that their identifiers have in BiGG, VMH, KEGG or MetaCyc, so a group may be only a fragment of its pathway.

1. HMR_7497
   chondroitin sulfate A (GalNAc4S-GlcA) and B (IdoA2S-GalNAc4S), precursor 3 → chondroitin sulfate B (IdoA2S-GalNAc4S), precursor 4  (Golgi apparatus)
   Genes: CHPF or CHSY1 or CSGALNACT1 or CSGALNACT2 or CHSY3

2. (arm)
   chondroitin sulfate B (IdoA2S-GalNAc4S), precursor 4 + PAPS → pmet_HMR_7509  (Golgi apparatus)
   Genes: CHST12 or CHST14 or CHST11 or CHST13

3. (arm)
   L-serine + UDP-xylose → pmet_HMR_7200  (endoplasmic reticulum)
   Genes: XYLT2 or XYLT1

4. (No1)
   UDP-galactose [Golgi apparatus] + Xyl-L-Ser [Golgi apparatus] + 5.46162e-08 prot_Q9UBV7 [extracellular] → Gal-Xyl-L-Ser [Golgi apparatus] + UDP [Golgi apparatus]
   Genes: B4GALT7

5. (No1)
   Gal-Xyl-L-Ser [Golgi apparatus] + UDP-galactose [Golgi apparatus] + 5.46162e-08 prot_Q96L58 [extracellular] → Gal2-Xyl-L-Ser [Golgi apparatus] + UDP [Golgi apparatus]
   Genes: B3GALT6

6. (arm)
   Gal2-Xyl-L-Ser + UDP-glucuronate → pmet_HMR_7205  (Golgi apparatus)
   Genes: B3GAT1 or B3GAT2 or B3GAT3

7. (arm)
   3-beta-D-glucuronosyl-3-beta-D-galactosyl-4-beta-D-galactosyl-O-beta-D-xylosylprotein + UDP-N-acetyl-D-galactosamine → pmet_HMR_7206  (Golgi apparatus)
   Genes: CSGALNACT1 or CSGALNACT2

8. (arm)
   3-beta-D-glucuronosyl-3-beta-D-galactosyl-4-beta-D-galactosyl-O-beta-D-xylosylprotein + UDP-N-acetylglucosamine → pmet_HMR_7207  (Golgi apparatus)
   Genes: EXTL3 or EXTL2

9. (arm)
   heparan sulfate, precursor 1 + UDP-glucuronate → pmet_HMR_7208  (Golgi apparatus)
   Genes: EXT2 or EXT1

10. (arm)
   heparan sulfate, precursor 2 + UDP-N-acetylglucosamine → pmet_HMR_7209  (Golgi apparatus)
   Genes: EXTL3 or EXT2 or EXTL1 or EXT1

11. (arm)
   heparan sulfate, precursor 3 + UDP-glucuronate → pmet_HMR_7210  (Golgi apparatus)
   Genes: EXT2 or EXT1

12. (arm)
   heparan sulfate, precursor 4 + UDP-N-acetylglucosamine → pmet_HMR_7211  (Golgi apparatus)
   Genes: EXTL3 or EXT2 or EXTL1 or EXT1

13. (arm)
   heparan sulfate, precursor 5 + UDP-glucuronate → pmet_HMR_7212  (Golgi apparatus)
   Genes: EXT2 or EXT1

14. (arm)
   heparan sulfate, precursor 6 + UDP-N-acetylglucosamine → pmet_HMR_7213  (Golgi apparatus)
   Genes: EXTL3 or EXT2 or EXTL1 or EXT1

15. (arm)
   heparan sulfate, precursor 7 + UDP-glucuronate → pmet_HMR_7214  (Golgi apparatus)
   Genes: EXT2 or EXT1

16. (arm)
   heparan sulfate, precursor 8 + UDP-N-acetylglucosamine → pmet_HMR_7215  (Golgi apparatus)
   Genes: EXTL3 or EXT2 or EXTL1 or EXT1

17. (arm)
   4 H2O + heparan sulfate, precursor 9 + 4 PAPS → pmet_HMR_7216  (Golgi apparatus)
   Genes: NDST1 or NDST4 or NDST3 or NDST2

18. (No1)
   heparan sulfate, precursor 10 [Golgi apparatus] + 4.48029e-07 prot_O94923 [extracellular] → heparan sulfate, precursor 11 [Golgi apparatus]
   Genes: GLCE

19. (No1)
   heparan sulfate, precursor 11 [Golgi apparatus] + 2 PAPS [Golgi apparatus] + 0.000534188 prot_Q7LGA3 [extracellular] → heparan sulfate, precursor 12 [Golgi apparatus] + 2 PAP [Golgi apparatus]
   Genes: HS2ST1

20. (arm)
   heparan sulfate, precursor 12 + 3 PAPS → pmet_HMR_7219  (Golgi apparatus)
   Genes: HS6ST1 or HS6ST2 or HS6ST3

21. (arm)
   heparan sulfate, precursor 13 + PAPS → pmet_HMR_7220  (Golgi apparatus)
   Genes: HS3ST1 or HS3ST4 or HS3ST5

22. (arm)
   heparan sulfate, precursor 14 + PAPS → pmet_HMR_7221  (Golgi apparatus)
   Genes: HS3ST2 or HS3ST4 or HS3ST5

23. (arm)
   heparan sulfate, precursor 15 + PAPS → pmet_HMR_7222  (Golgi apparatus)
   Genes: HS3ST1 or HS3ST3B1 or HS3ST3A1 or HS3ST6 or HS3ST4 or HS3ST5

24. (arm)
   chondroitin sulfate precursor (GalNAc-GlcA-(Gal)2-Xyl-L-Ser (protein)) + 2 PAPS → pmet_HMR_7491  (Golgi apparatus)
   Genes: CHST12 or CHST14 or CHST11 or CHST13

25. (No1)
   chondroitin sulfate A (GalNAc4S-GlcA), B (IdoA2S-GalNAc4S), and E (GalNAc4,6diS-GlcA), precursor 1 [Golgi apparatus] + 2 PAPS [Golgi apparatus] + 1.07687 prot_Q9NS84 [extracellular] → chondroitin sulfate E (GalNAc4,6diS-GlcA), precursor 2 [Golgi apparatus] + 2 PAP [Golgi apparatus]
   Genes: CHST7

26. (arm)
   chondroitin sulfate E (GalNAc4,6diS-GlcA), precursor 2 + UDP-glucuronate → pmet_HMR_7493  (Golgi apparatus)
   Genes: CHPF2 or CHPF or CHSY1 or CHSY3

27. (arm)
   chondroitin sulfate E (GalNAc4,6diS-GlcA), precursor 3 + UDP-N-acetylglucosamine → pmet_HMR_7494  (Golgi apparatus)
   Genes: CHPF or CHSY1 or CSGALNACT1 or CSGALNACT2 or CHSY3

28. (arm)
   chondroitin sulfate A (GalNAc4S-GlcA), B (IdoA2S-GalNAc4S), and E (GalNAc4,6diS-GlcA), precursor 1 + UDP-glucuronate → pmet_HMR_7495  (Golgi apparatus)
   Genes: CHPF2 or CHPF or CHSY1 or CHSY3

29. (arm)
   chondroitin sulfate A (GalNAc4S-GlcA) and B (IdoA2S-GalNAc4S), precursor 2 + UDP-N-acetylglucosamine → pmet_HMR_7496  (Golgi apparatus)
   Genes: CHPF or CHSY1 or CSGALNACT1 or CSGALNACT2 or CHSY3

30. (arm)
   chondroitin sulfate A (GalNAc4S-GlcA) and B (IdoA2S-GalNAc4S), precursor 3 + PAPS → pmet_HMR_7498  (Golgi apparatus)
   Genes: CHST12 or CHST14 or CHST11 or CHST13

31. (arm)
   chondroitin sulfate B (IdoA2S-GalNAc4s), precursor 5 + PAPS → pmet_HMR_7510  (Golgi apparatus)
   Genes: DSE or UST

32. (arm)
   chondroitin sulfate precursor (GalNAc-GlcA-(Gal)2-Xyl-L-Ser (protein)) + 2 PAPS → pmet_HMR_7519  (Golgi apparatus)
   Genes: CHST3 or CHST7 or CHST15

33. (arm)
   chondroitin sulfate C (GalNAc6S-GlcA) and D (GlcNAc6S-GlcA2S), precursor 1 + UDP-glucuronate → pmet_HMR_7520  (Golgi apparatus)
   Genes: CHPF2 or CHPF or CHSY1 or CHSY3

34. (arm)
   chondroitin sulfate C (GalNAc6S-GlcA), precursor 2 + UDP-N-acetylglucosamine → pmet_HMR_7521  (Golgi apparatus)
   Genes: CHPF or CHSY1 or CSGALNACT1 or CSGALNACT2 or CHSY3

35. (arm)
   chondroitin sulfate C (GalNAc6S-GlcA), precursor 3 + PAPS → pmet_HMR_7522  (Golgi apparatus)
   Genes: CHST3 or CHST7 or CHST15

36. (No1)
   chondroitin sulfate C (GalNAc6S-GlcA) and D (GlcNAc6S-GlcA2S), precursor 1 [Golgi apparatus] + PAPS [Golgi apparatus] + 0.000534188 prot_Q9Y2C2 [extracellular] → chondroitin sulfate D (GlcNAc6S-GlcA2S) precursor 2 [Golgi apparatus] + PAP [Golgi apparatus]
   Genes: UST

37. (arm)
   chondroitin sulfate D (GlcNAc6S-GlcA2S) precursor 2 + UDP-glucuronate → pmet_HMR_7535  (Golgi apparatus)
   Genes: CHPF2 or CHPF or CHSY1 or CHSY3

38. (arm)
   chondroitin sulfate D (GlcNAc6S-GlcA2S), precursor 3 + UDP-N-acetylglucosamine → pmet_HMR_7536  (Golgi apparatus)
   Genes: CHPF or CHSY1 or CSGALNACT1 or CSGALNACT2 or CHSY3

39. (arm)
   chondroitin sulfate D (GlcNAc6S-GlcA2S), precursor 4 + PAPS → pmet_HMR_7537  (Golgi apparatus)
   Genes: CHST3 or CHST7 or CHST15

40. (No1)
   chondroitin sulfate D (GlcNAc6S-GlcA2S), precursor 5 [Golgi apparatus] + PAPS [Golgi apparatus] + 0.000534188 prot_Q9Y2C2 [extracellular] → chondroitin sulfate D (GlcNAc6S-GlcA2S) proteoglycan [Golgi apparatus] + PAP [Golgi apparatus]
   Genes: UST

41. (arm)
   chondroitin sulfate E (GalNAc4,6diS-GlcA), precursor 4 + PAPS → pmet_HMR_7551  (Golgi apparatus)
   Genes: CHST12 or CHST14 or CHST11 or CHST13

42. (arm)
   chondroitin sulfate E (GalNAc4,6diS-GlcA), precursor 4 + PAPS → pmet_HMR_7552  (Golgi apparatus)
   Genes: CHST3 or CHST7 or CHST15

43. (No1)
   chondroitin sulfate E (GalNAc4,6diS-GlcA), precursor 5a [Golgi apparatus] + PAPS [Golgi apparatus] + 1.07687 prot_Q9NS84 [extracellular] → chondroitin sulfate E (GalNAc4,6diS-GlcA) proteoglycan [Golgi apparatus] + PAP [Golgi apparatus]
   Genes: CHST7

Subsystem: Chondroitin / heparan sulfate biosynthesis